Phenylalanine metabolism in Salmonella enterica subsp enterica serovar Enteritidis str CDC 2010K 1810
Subsystem of AGORA2 Salmonella enterica subsp enterica serovar Enteritidis str CDC 2010K 1810, a genome-scale metabolic model of Salmonella enterica subsp enterica serovar Enteritidis str CDC 2010K 1810, version 2.01. It holds 11 reactions and 21 genes.

- D-Erythrose 4-phosphate + H2O + Phosphoenolpyruvate → 2-Dehydro-3-deoxy-D-arabino-heptonate 7-phosphate + phosphate in the cytosol. 3-deoxy-D-arabino-heptulosonate 7-phosphate synthetase (EC 4.1.2.15), encoded by unknown genes and (SEEE1810_RS40190 or SEEE1810_RS43820 or SEEE1810_RS30920).
- 2-Dehydro-3-deoxy-D-arabino-heptonate 7-phosphate → 3-Dehydroquinate + phosphate in the cytosol. 3-dehydroquinate synthase (EC 4.2.3.4), encoded by SEEE1810_RS25595.
- 3-Dehydroquinate → 3-Dehydroshikimate + H2O in the cytosol. 3-dehydroquinate dehydratase, irreversible (EC 4.2.1.10), encoded by SEEE1810_RS30970.
- 3-Dehydroshikimate + H+ + NADPH ⇌ NADP+ + Shikimate in the cytosol. shikimate dehydrogenase (EC 1.1.1.25), encoded by SEEE1810_RS46395 or SEEE1810_RS30975 or SEEE1810_RS37840.
- ATP + Shikimate → ADP + H+ + Shikimate 5-phosphate in the cytosol. shikimate kinase (EC 2.7.1.71), encoded by 882879.3.1659_3.peg or 882879.3.293_1.peg.
- Phosphoenolpyruvate + Shikimate 5-phosphate ⇌ 5-O-(1-Carboxyvinyl)-3-phosphoshikimate + phosphate in the cytosol. 3-phosphoshikimate 1-carboxyvinyltransferase (EC 2.5.1.19), encoded by 882879.3.4686_6.peg.
- 5-O-(1-Carboxyvinyl)-3-phosphoshikimate → chorismate + phosphate in the cytosol. chorismate synthase (EC 4.2.3.5), encoded by 882879.3.2297.peg.
- chorismate → Prephenate in the cytosol. chorismate mutase (EC 5.4.99.5), encoded by 882879.3.4201_10_23.peg or 882879.3.4203_10_13.peg.
- L-Arogenate + Oxaloacetate ⇌ L-aspartate + Prephenate in the cytosol. L-arogenate:2-oxoglutarate aminotransferase (EC 2.6.1.57), encoded by 882879.3.1018_20.peg or 882879.3.3103_16.peg or 882879.3.3450_21.peg or 882879.3.3679_21.peg or 882879.3.3723_21.peg or 882879.3.4093_21.peg or 882879.3.4666_21.peg.
- H+ + Prephenate → CO2 + H2O + keto-phenylpyruvate in the cytosol. prephenate dehydratase (EC 4.2.1.51), encoded by 882879.3.4203_10_13.peg.
- 2-Oxoglutarate + L-phenylalanine ⇌ L-glutamate + keto-phenylpyruvate in the cytosol. Phenylalanine Transaminase (EC 2.6.1.1, 2.6.1.42, 2.6.1.5, 2.6.1.57, 2.6.1.58, 2.6.1.9), encoded by 882879.3.1018_20.peg or 882879.3.3103_16.peg or 882879.3.3450_21.peg or 882879.3.3679_21.peg or 882879.3.3723_21.peg or 882879.3.4093_21.peg or 882879.3.4666_21.peg.

Genes: 882879.3.4201_10_23.peg, 882879.3.4203_10_13.peg, 882879.3.2297.peg, SEEE1810_RS40190, SEEE1810_RS43820, SEEE1810_RS30920, SEEE1810_RS25595, SEEE1810_RS30970, 882879.3.1018_20.peg, 882879.3.3103_16.peg, 882879.3.3450_21.peg, 882879.3.3679_21.peg, 882879.3.3723_21.peg, 882879.3.4093_21.peg, 882879.3.4666_21.peg, 882879.3.4686_6.peg, SEEE1810_RS46395, SEEE1810_RS30975, SEEE1810_RS37840, 882879.3.1659_3.peg, 882879.3.293_1.peg